KBase model GCF_001190755.1: Valine, leucine and isoleucine degradation
Organism: Campylobacter ureolyticus RIGS 9880
3 reactions and 1 gene.
The model file names no subsystems; reactions are grouped by the subsystem or pathway that their identifiers have in BiGG, VMH, KEGG or MetaCyc, so a group may be only a fragment of its pathway.

1. L-Isoleucine:2-oxoglutarate aminotransferase (rxn01575_c0), EC 2.6.1.42
   2-Oxoglutarate + L-Isoleucine <=> L-Glutamate + 3MOP  (cytosol)
   Genes: CUREO_RS00395

2. L-Valine:2-oxoglutarate aminotransferase (rxn00903_c0), EC 2.6.1.42, 2.6.1.6
   2-Oxoglutarate + L-Valine <=> L-Glutamate + 3-Methyl-2-oxobutanoate  (cytosol)
   Genes: CUREO_RS00395

3. L-Leucine:2-oxoglutarate aminotransferase (rxn00806_c0), EC 2.6.1.42, 2.6.1.6, 2.6.1.67
   2-Oxoglutarate + L-Leucine <=> L-Glutamate + 4MOP  (cytosol)
   Genes: CUREO_RS00395